AGORA 1.03 Mitsuokella jalaludinii DSM 13811: Unassigned
Organism: Mitsuokella jalaludinii DSM 13811
3 reactions and 4 genes.

- H+ + Oxaloacetate => CO2 + pyruvate in the cytosol. Oxaloacetate Decarboxylase (EC 1.1.1.38, 1.1.1.40, 4.1.1.3), encoded by g.241944.CDS.430.
- D-Glyceraldehyde + H2O + NAD+ <=> D-glycerate + 2 H+ + NADH in the cytosol. D-Glyceraldehyde:NAD+ Oxidoreductase Ec:1.2.1.3, encoded by g.241944.CDS.535.
- ATP + D-glycerate => 3-Phospho-D-glycerate + ADP + H+ in the cytosol. ATP:(R)-Glycerate 3-Phosphotransferase Ec:2.7.1.31, encoded by g.241944.CDS.1824 or g.241944.CDS.922.

Genes: g.241944.CDS.430, g.241944.CDS.1824, g.241944.CDS.922, g.241944.CDS.535